Cardiolipin Biosynthesis CL(10:0/a-13:0/20:0/23:0) (SMP0179302, PW180994)

Organism: Homo sapiens
Category: Metabolic

Summary:
Cardiolipin (CL) is an important component of the inner mitochondrial membrane where it constitutes about 20% of the total lipid composition. It is essential for the optimal function of numerous enzymes that are involved in mitochondrial energy metabolism (Wikipedia). Cardiolipin biosynthesis occurs mainly in the mitochondria, but there also exists an alternative synthesis route for CDP-diacylglycerol that takes place in the endoplasmic reticulum. This second route may supplement this pathway. All membrane-localized enzymes are coloured dark green in the image. First, dihydroxyacetone phosphate (or glycerone phosphate) from glycolysis is used by the cytosolic enzyme glycerol-3-phosphate dehydrogenase [NAD(+)] to synthesize sn-glycerol 3-phosphate. Second, the mitochondrial outer membrane enzyme glycerol-3-phosphate acyltransferase esterifies an acyl-group to the sn-1 position of sn-glycerol 3-phosphate to form 1-acyl-sn-glycerol 3-phosphate (lysophosphatidic acid or LPA). Third, the enzyme 1-acyl-sn-glycerol-3-phosphate acyltransferase converts LPA into phosphatidic acid (PA or 1,2-diacyl-sn-glycerol 3-phosphate) by esterifying an acyl-group to the sn-2 position of the glycerol backbone. PA is then transferred to the inner mitochondrial membrane to continue cardiolipin synthesis. Fourth, magnesium-dependent phosphatidate cytidylyltransferase catalyzes the conversion of PA into CDP-diacylglycerol. Fifth, CDP-diacylglycerol--glycerol-3-phosphate 3-phosphatidyltransferase synthesizes phosphatidylglycerophosphate (PGP). Sixth, phosphatidylglycerophosphatase and protein-tyrosine phosphatase dephosphorylates PGP to form phosphatidylglycerol (PG). Last, cardiolipin synthase catalyzes the synthesis of cardiolipin by transferring a phosphatidyl group from a second CDP-diacylglycerol to PG. It requires a divalent metal cation cofactor.

References:
PMID 16678169, PMID 21173190, PMID 22409430, PMID 18238778, PMID 16460752, PMID 24549054, PMID 7772607, PMID 14702039, PMID 17974005